Glycolate, glyoxylate interconversions in Symbiobacterium thermophilum IAM 14863
Subsystem of Symbiobacterium_thermophilum_IAM_14863_SEED_model (yw595/SEED), a genome-scale metabolic model of Symbiobacterium thermophilum IAM 14863. It holds 4 reactions and 1 gene.

reaction | equation | compartment | EC | gene rule | PMID
rxn01011: D-Glycerate:NADP+ 2-oxidoreductase | NAD + Glycerate <-> NADH + H+ + Hydroxypyruvate | cytosol | 1.1.1.26 | peg.3085 | -
rxn01013: D-Glycerate:NADP+ 2-oxidoreductase | NADP + Glycerate <-> NADPH + H+ + Hydroxypyruvate | cytosol | 1.1.1.79 | peg.3085 | -
rxn00512: Glycolate:NAD+ oxidoreductase | NAD + Glycolate <-> NADH + Glyoxalate + H+ | cytosol | 1.1.1.26 | peg.3085 | -
rxn00324: Glycolate:NADP+ oxidoreductase | NADP + Glycolate <-> NADPH + Glyoxalate + H+ | cytosol | 1.1.1.79 | peg.3085 | -